Glycolysis / gluconeogenesis in Saccharomyces cerevisiae S288C
Subsystem of The Consensus Genome-Scale Metabolic Model of Yeast (hongzhonglu/digital_cell_course), a genome-scale metabolic model of Saccharomyces cerevisiae S288C. It holds 26 reactions and 42 genes.

- acetaldehyde + H+ + NADH → ethanol + NAD in the mitochondrion. mitochondrial alcohol dehydrogenase (EC 1.1.1.1), encoded by ADH4 [YGL256W] or ADH3 [YMR083W]. PMID 12499363.
- acetaldehyde + H2O + NAD → acetate + 2 H+ + NADH in the mitochondrion. aldehyde dehydrogenase (acetylaldehyde, NAD) (EC 1.2.1.5), encoded by ALD4 [YOR374W]. PMID 15256563.
- D-fructose 1-phosphate ⇌ D-glyceraldehyde + dihydroxyacetone phosphate in the cytoplasm. D-fructose 1-phosphate D-glyceraldehyde-3-phosphate-lyase (EC 4.1.2.13), encoded by FBA1 [YKL060C].
- D-fructose 1,6-bisphosphate ⇌ dihydroxyacetone phosphate + glyceraldehyde 3-phosphate in the cytoplasm. fructose-bisphosphate aldolase (EC 4.1.2.13), encoded by FBA1 [YKL060C]. PMID 8435847.
- sedoheptulose 1,7-bisphosphate ⇌ D-erythrose 4-phosphate + dihydroxyacetone phosphate in the cytoplasm. sedoheptulose 1,7-bisphosphate D-glyceraldehyde-3-phosphate-lyase (EC 4.1.2.13), encoded by FBA1 [YKL060C].
- dihydroxyacetone phosphate ⇌ glyceraldehyde 3-phosphate in the cytoplasm. triose-phosphate isomerase (EC 5.3.1.1), encoded by TPI1 [YDR050C]. PMID 6759603.
- glyceraldehyde 3-phosphate + NAD + phosphate ⇌ 1,3-bisphospho-D-glycerate + H+ + NADH in the cytoplasm. glyceraldehyde-3-phosphate dehydrogenase (EC 1.2.1.12), encoded by TDH3 [YGR192C] or TDH1 [YJL052W] or TDH2 [YJR009C]. PMID 3905788.
- 1,3-bisphospho-D-glycerate ⇌ 2,3-bisphospho-D-glyceric acid + H+ in the cytoplasm. diphosphoglyceromutase (EC 5.4.2.11), encoded by GPM1 [YKL152C]. PMID 6313356.
- 1,3-bisphospho-D-glycerate + ADP ⇌ 3-phosphonato-D-glycerate(3-) + ATP in the cytoplasm. phosphoglycerate kinase (EC 2.7.2.3), encoded by PGK1 [YCR012W]. PMID 6347186.
- 3-phosphonato-D-glycerate(3-) ⇌ 2-phospho-D-glyceric acid in the cytoplasm. phosphoglycerate mutase (EC 5.4.2.11), encoded by YOR283W or GPM1 [YKL152C]. PMID 3033435.
- 2-phospho-D-glyceric acid ⇌ H2O + phosphoenolpyruvate in the cytoplasm. enolase (EC 4.2.1.11), encoded by ERR2 [YPL281C] or ENO1 [YGR254W] or ENO2 [YHR174W] or ERR3 [YMR323W] or ERR1 [YOR393W]. PMID 7520111.
- ADP + H+ + phosphoenolpyruvate → ATP + pyruvate in the cytoplasm. pyruvate kinase (EC 2.7.1.40), encoded by CDC19 [YAL038W] or PYK2 [YOR347C]. PMID 6185493.
- H+ + pyruvate → acetaldehyde + CO2 in the cytoplasm. pyruvate decarboxylase (EC 4.1.1.-, 4.1.1.1, 4.1.1.43, 4.1.1.74), encoded by PDC6 [YGR087C] or PDC1 [YLR044C] or PDC5 [YLR134W].
- acetaldehyde + H2O + NADP(+) → acetate + 2 H+ + NADPH in the cytoplasm. aldehyde dehydrogenase (acetaldehyde, NADP) (EC 1.2.1.4), encoded by ALD6 [YPL061W]. PMID 15256563.
- acetaldehyde + H+ + pyruvate → (R)-acetoin + CO2 in the cytoplasm. pyruvate decarboxylase (acetoin-forming) (EC 4.1.1.-, 4.1.1.1, 4.1.1.43, 4.1.1.74), encoded by PDC6 [YGR087C] or PDC1 [YLR044C] or PDC5 [YLR134W]. PMID 12902239.
- acetaldehyde + H+ + NADH → ethanol + NAD in the cytoplasm. alcohol dehydrogenase, (acetaldehyde to ethanol) (EC 1.1.1.1), encoded by ADH5 [YBR145W] or ADH1 [YOL086C]. PMID 12499363.
- acetaldehyde + H2O + NAD → acetate + 2 H+ + NADH in the cytoplasm. acetaldehyde dehydrogenase (EC 1.2.1.3), encoded by HFD1 [YMR110C] or ALD2 [YMR170C] or ALD5 [YER073W] or ALD4 [YOR374W]. MetaNetX ID curated (PR #220) | KEGG ID curated (PR #220) | model.S(601,851) curated (PR #222)
- ATP + D-fructose → ADP + D-fructose 6-phosphate + H+ in the cytoplasm. hexokinase (D-fructose:ATP) (EC 2.7.1.1), encoded by NGK1 [YLR446W] or HXK1 [YFR053C] or HXK2 [YGL253W].
- D-glucose 6-phosphate ⇌ D-fructose 6-phosphate in the cytoplasm. glucose-6-phosphate isomerase (EC 5.3.1.9), encoded by PGI1 [YBR196C]. PMID 8435847. alternative MetaNetX ID MNXR130328 (PR #220)
- ATP + D-fructose 6-phosphate → ADP + D-fructose 1,6-bisphosphate + H+ in the cytoplasm. phosphofructokinase (EC 2.7.1.11), encoded by PFK1 [YGR240C] and PFK2 [YMR205C]. PMID 3007939.
- ATP + D-glucose → ADP + D-glucose 6-phosphate + H+ in the cytoplasm. hexokinase (D-glucose:ATP) (EC 2.7.1.1, 2.7.1.2), encoded by NGK1 [YLR446W] or GLK1 [YCL040W] or HXK1 [YFR053C] or HXK2 [YGL253W] or EMI2 [YDR516C]. PMID 6394965.
- ATP + D-mannose → ADP + D-mannose 6-phosphate + H+ in the cytoplasm. hexokinase (D-mannose:ATP) (EC 2.7.1.1), encoded by NGK1 [YLR446W] or HXK1 [YFR053C] or HXK2 [YGL253W].
- CoA + NAD + pyruvate → acetyl-CoA + CO2 + NADH in the mitochondrion. pyruvate dehydrogenase (EC 1.2.4.1, 1.8.1.4, 2.3.1.12), encoded by PDB1 [YBR221C] and PDA1 [YER178W] and LPD1 [YFL018C] and PDX1 [YGR193C] and LAT1 [YNL071W]. PMID 8433986.
- alpha-D-Glucose 6-phosphate ⇌ beta-D-Glucose 6-phosphate in the cytoplasm. alpha-D-Glucose 6-phosphate ketol-isomerase (EC 5.1.3.15), encoded by YMR099C. added after new annotation (PR #142)
- ATP + sedoheptulose 7-phosphate → ADP + H+ + sedoheptulose 1,7-bisphosphate in the cytoplasm. phosphofructokinase (s7p) (EC 2.7.1.11), encoded by PFK1 [YGR240C] and PFK2 [YMR205C].
- H2O + sedoheptulose 1,7-bisphosphate → phosphate + sedoheptulose 7-phosphate in the cytoplasm. sedoheptulose bisphosphatase (EC 3.1.3.37), encoded by SHB17 [YKR043C]. PMID 21663798, 22672422. model.S(610,855) curated (PR #222)